A KEGG organism pathway
Organism: Candidatus Pinguicoccus supinus (Prokaryotes > Bacteria > Verrucomicrobiota > Pinguicoccus)
The steps and any description are KEGG's general ones. This genome's genes are matched to them by orthology.
Only part of this genome's gene assignments is listed here.

Reactions:
- Acetyl-CoA => Malonyl-CoA. ATP + Acetyl-CoA + HCO3- <=> ADP + Orthophosphate + Malonyl-CoA (R00742, EC 6.4.1.2). Catalysed by acetyl-CoA carboxylase carboxyl transferase subunit alpha: E5P55_00345.

Name of this pathway: Fatty acid metabolism - Candidatus Pinguicoccus supinus
KEGG pathway psup01212
Class: Pathway map
